One subsystem of Path2Models BMID000000141433, a genome-scale metabolic model of Streptococcus suis (strain BM407): 6 reactions and 8 genes.
The model assigns no subsystems; reactions are grouped by the KEGG pathway of their KEGG reaction, so a group may be only a fragment of its pathway. Arrows are two-way because the pipeline did not curate directions.

- CoA + acetoacetyl-CoA(4-) <-> 2 acetyl-CoA(4-) in the intracellular. Acetyl-CoA:acetyl-CoA C-acetyltransferase (EC 2.3.1.16, 2.3.1.9), encoded by SSUBM407_RS07940.
- H2O + indole-3-acetamide <-> NH4(+) + indole-3-acetate in the intracellular. Indole-3-acetamide amidohydrolase (EC 3.5.1.4), encoded by SSUBM407_RS01495 or MetaCyc_GJD0_39_MONOMER or MetaCyc_GJD0_311_MONOMER or MetaCyc_GJD0_2007_MONOMER.
- H2O + crotonoyl-CoA(4-) <-> (S)-3-hydroxybutanoyl-CoA(4-) in the intracellular. (S)-3-Hydroxybutanoyl-CoA hydro-lyase (EC 4.2.1.-, 4.2.1.116, 4.2.1.17, 4.2.1.55), encoded by MetaCyc_GJD0_1762_MONOMER.
- H2O + quinolinate(2-) <-> cis,cis-2-amino-3-(3-oxoprop-1-enyl)but-2-enedioate in the intracellular. R04293, no gene assigned.
- 2-oxoglutarate + L-tryptophan zwitterion <-> 3-(indol-3-yl)pyruvate + L-glutamate in the intracellular. L-Tryptophan:2-oxoglutarate aminotransferase (EC 2.6.1.27), encoded by MetaCyc_GJD0_41_MONOMER.
- H(+) + NADH(2-) + 3-(indol-3-yl)pyruvate <-> 3-(indol-3-yl)lactate + NAD(+) in the intracellular. Indolelactate:NAD+ oxidoreductase (EC 1.1.1.110), encoded by MetaCyc_GJD0_1756_MONOMER.

Subsystem: Tryptophan metabolism